Pathway: Fatty acid metabolism - Achromobacter mucicolens
KEGG pathway amui01212
Organism: Achromobacter mucicolens (Prokaryotes > Bacteria > Betaproteobacteria > Achromobacter)
The steps and any description are KEGG's general ones. This genome's genes are matched to them by orthology.
Only part of this genome's gene assignments is listed here.
Class: Pathway map

Fatty acid biosynthesis, elongation (module M00083, complete in this genome)
1. Acetyl-[acyl-carrier protein] + Malonyl-[acyl-carrier protein] => Acetoacetyl-[acp]. Acetyl-[acyl-carrier protein] + Malonyl-[acyl-carrier protein] <=> Acetoacetyl-[acp] + CO2 + Acyl-carrier protein (R04355, EC 2.3.1.41). Catalysed by 3-oxoacyl-[acyl-carrier-protein] synthase I: PE062_06180.
2. Acetoacetyl-[acp] => (3R)-3-Hydroxybutanoyl-[acyl-carrier protein]. (3R)-3-Hydroxybutanoyl-[acyl-carrier protein] + NADP+ <=> Acetoacetyl-[acp] + NADPH + H+ (R04533, EC 1.1.1.100). Catalysed by 3-oxoacyl-[acyl-carrier protein] reductase: PE062_00785, PE062_05020, PE062_06650, PE062_06820, PE062_16395.
3. (3R)-3-Hydroxybutanoyl-[acyl-carrier protein] => But-2-enoyl-[acyl-carrier protein]. (3R)-3-Hydroxybutanoyl-[acyl-carrier protein] <=> But-2-enoyl-[acyl-carrier protein] + H2O (R04428, EC 4.2.1.59). Catalysed by 3-hydroxyacyl-[acyl-carrier-protein] dehydratase: fabZ (PE062_07765).
4. But-2-enoyl-[acyl-carrier protein] => Butyryl-[acp]. Butyryl-[acp] + NAD+ <=> But-2-enoyl-[acyl-carrier protein] + NADH + H+ (R04429, EC 1.3.1.9). Catalysed by enoyl-[acyl-carrier protein] reductase I: fabI (PE062_17080), fabI (PE062_27025); enoyl-[acyl-carrier protein] reductase / trans-2-enoyl-CoA reductase (NAD+): PE062_09045. Alternatively: Butyryl-[acp] + NADP+ <=> But-2-enoyl-[acyl-carrier protein] + NADPH + H+ (R04430, EC 1.3.1.10). Catalysed by enoyl-[acyl-carrier protein] reductase I: fabI.
5. Butyryl-[acp] + Malonyl-[acyl-carrier protein] => 3-Oxohexanoyl-[acp]. Butyryl-[acp] + Malonyl-[acyl-carrier protein] <=> 3-Oxohexanoyl-[acp] + CO2 + Acyl-carrier protein (R04952, EC 2.3.1.41). Catalysed by 3-oxoacyl-[acyl-carrier-protein] synthase I: PE062_06180.
6. 3-Oxohexanoyl-[acp] => (3R)-3-Hydroxyhexanoyl-[acyl-carrier protein]. (3R)-3-Hydroxyhexanoyl-[acyl-carrier protein] + NADP+ <=> 3-Oxohexanoyl-[acp] + NADPH + H+ (R04953, EC 1.1.1.100). Catalysed by 3-oxoacyl-[acyl-carrier protein] reductase: PE062_00785, PE062_05020, PE062_06650, PE062_06820, PE062_16395.
7. (3R)-3-Hydroxyhexanoyl-[acyl-carrier protein] => trans-Hex-2-enoyl-[acp]. (3R)-3-Hydroxyhexanoyl-[acyl-carrier protein] <=> trans-Hex-2-enoyl-[acp] + H2O (R04954, EC 4.2.1.59). Catalysed by 3-hydroxyacyl-[acyl-carrier-protein] dehydratase: fabZ.
8. trans-Hex-2-enoyl-[acp] => Hexanoyl-[acp]. Hexanoyl-[acp] + NAD+ <=> trans-Hex-2-enoyl-[acp] + NADH + H+ (R04955, EC 1.3.1.9). Catalysed by enoyl-[acyl-carrier protein] reductase I: fabI; enoyl-[acyl-carrier protein] reductase / trans-2-enoyl-CoA reductase (NAD+): PE062_09045. Alternatively: Hexanoyl-[acp] + NADP+ <=> trans-Hex-2-enoyl-[acp] + NADPH + H+ (R04956, EC 1.3.1.10). Catalysed by enoyl-[acyl-carrier protein] reductase I: fabI.
9. Hexanoyl-[acp] + Malonyl-[acyl-carrier protein] => 3-Oxooctanoyl-[acp]. Hexanoyl-[acp] + Malonyl-[acyl-carrier protein] <=> 3-Oxooctanoyl-[acp] + CO2 + Acyl-carrier protein (R04957, EC 2.3.1.41). Catalysed by 3-oxoacyl-[acyl-carrier-protein] synthase I: PE062_06180.
10. 3-Oxooctanoyl-[acp] => (3R)-3-Hydroxyoctanoyl-[acyl-carrier protein]. (3R)-3-Hydroxyoctanoyl-[acyl-carrier protein] + NADP+ <=> 3-Oxooctanoyl-[acp] + NADPH + H+ (R04536, EC 1.1.1.100). Catalysed by 3-oxoacyl-[acyl-carrier protein] reductase: PE062_00785, PE062_05020, PE062_06650, PE062_06820, PE062_16395.
11. (3R)-3-Hydroxyoctanoyl-[acyl-carrier protein] => trans-Oct-2-enoyl-[acp]. (3R)-3-Hydroxyoctanoyl-[acyl-carrier protein] <=> trans-Oct-2-enoyl-[acp] + H2O (R04537, EC 4.2.1.59). Catalysed by 3-hydroxyacyl-[acyl-carrier-protein] dehydratase: fabZ.
12. trans-Oct-2-enoyl-[acp] => Octanoyl-[acp]. Octanoyl-[acp] + NAD+ <=> trans-Oct-2-enoyl-[acp] + NADH + H+ (R04958, EC 1.3.1.9). Catalysed by enoyl-[acyl-carrier protein] reductase I: fabI; enoyl-[acyl-carrier protein] reductase / trans-2-enoyl-CoA reductase (NAD+): PE062_09045. Alternatively: Octanoyl-[acp] + NADP+ <=> trans-Oct-2-enoyl-[acp] + NADPH + H+ (R04959, EC 1.3.1.10). Catalysed by enoyl-[acyl-carrier protein] reductase I: fabI.
13. Octanoyl-[acp] + Malonyl-[acyl-carrier protein] => 3-Oxodecanoyl-[acp]. Octanoyl-[acp] + Malonyl-[acyl-carrier protein] <=> 3-Oxodecanoyl-[acp] + CO2 + Acyl-carrier protein (R04960, EC 2.3.1.41). Catalysed by 3-oxoacyl-[acyl-carrier-protein] synthase I: PE062_06180.
14. 3-Oxodecanoyl-[acp] => (3R)-3-Hydroxydecanoyl-[acyl-carrier protein]. (3R)-3-Hydroxydecanoyl-[acyl-carrier protein] + NADP+ <=> 3-Oxodecanoyl-[acp] + NADPH (R04534, EC 1.1.1.100). Catalysed by 3-oxoacyl-[acyl-carrier protein] reductase: PE062_00785, PE062_05020, PE062_06650, PE062_06820, PE062_16395.
15. (3R)-3-Hydroxydecanoyl-[acyl-carrier protein] => trans-Dec-2-enoyl-[acp]. (3R)-3-Hydroxydecanoyl-[acyl-carrier protein] <=> trans-Dec-2-enoyl-[acp] + H2O (R04535, EC 4.2.1.59). Catalysed by 3-hydroxyacyl-[acyl-carrier-protein] dehydratase: fabZ.
16. trans-Dec-2-enoyl-[acp] => Decanoyl-[acp]. Decanoyl-[acp] + NAD+ <=> trans-Dec-2-enoyl-[acp] + NADH + H+ (R04961, EC 1.3.1.9). Catalysed by enoyl-[acyl-carrier protein] reductase I: fabI; enoyl-[acyl-carrier protein] reductase / trans-2-enoyl-CoA reductase (NAD+): PE062_09045. Alternatively: Decanoyl-[acp] + NADP+ <=> trans-Dec-2-enoyl-[acp] + NADPH + H+ (R04962, EC 1.3.1.10). Catalysed by enoyl-[acyl-carrier protein] reductase I: fabI.
17. Decanoyl-[acp] + Malonyl-[acyl-carrier protein] => 3-Oxododecanoyl-[acp]. Decanoyl-[acp] + Malonyl-[acyl-carrier protein] <=> 3-Oxododecanoyl-[acp] + CO2 + Acyl-carrier protein (R04963, EC 2.3.1.41). Catalysed by 3-oxoacyl-[acyl-carrier-protein] synthase I: PE062_06180.
18. 3-Oxododecanoyl-[acp] => (3R)-3-Hydroxydodecanoyl-[acyl-carrier protein]. (3R)-3-Hydroxydodecanoyl-[acyl-carrier protein] + NADP+ <=> 3-Oxododecanoyl-[acp] + NADPH + H+ (R04964, EC 1.1.1.100). Catalysed by 3-oxoacyl-[acyl-carrier protein] reductase: PE062_00785, PE062_05020, PE062_06650, PE062_06820, PE062_16395.
19. (3R)-3-Hydroxydodecanoyl-[acyl-carrier protein] => trans-Dodec-2-enoyl-[acp]. (3R)-3-Hydroxydodecanoyl-[acyl-carrier protein] <=> trans-Dodec-2-enoyl-[acp] + H2O (R04965, EC 4.2.1.59). Catalysed by 3-hydroxyacyl-[acyl-carrier-protein] dehydratase: fabZ.
20. trans-Dodec-2-enoyl-[acp] => Dodecanoyl-[acyl-carrier protein]. Dodecanoyl-[acyl-carrier protein] + NAD+ <=> trans-Dodec-2-enoyl-[acp] + NADH + H+ (R04724, EC 1.3.1.9). Catalysed by enoyl-[acyl-carrier protein] reductase I: fabI; enoyl-[acyl-carrier protein] reductase / trans-2-enoyl-CoA reductase (NAD+): PE062_09045. Alternatively: Dodecanoyl-[acyl-carrier protein] + NADP+ <=> trans-Dodec-2-enoyl-[acp] + NADPH + H+ (R04725, EC 1.3.1.10). Catalysed by enoyl-[acyl-carrier protein] reductase I: fabI.
21. Dodecanoyl-[acyl-carrier protein] + Malonyl-[acyl-carrier protein] => 3-Oxotetradecanoyl-[acp]. Dodecanoyl-[acyl-carrier protein] + Malonyl-[acyl-carrier protein] <=> 3-Oxotetradecanoyl-[acp] + CO2 + Acyl-carrier protein (R04726, EC 2.3.1.41). Catalysed by 3-oxoacyl-[acyl-carrier-protein] synthase I: PE062_06180.
22. 3-Oxotetradecanoyl-[acp] => (3R)-3-Hydroxytetradecanoyl-[acyl-carrier protein]. (3R)-3-Hydroxytetradecanoyl-[acyl-carrier protein] + NADP+ <=> 3-Oxotetradecanoyl-[acp] + NADPH + H+ (R04566, EC 1.1.1.100). Catalysed by 3-oxoacyl-[acyl-carrier protein] reductase: PE062_00785, PE062_05020, PE062_06650, PE062_06820, PE062_16395.
23. (3R)-3-Hydroxytetradecanoyl-[acyl-carrier protein] => trans-Tetradec-2-enoyl-[acp]. (3R)-3-Hydroxytetradecanoyl-[acyl-carrier protein] <=> trans-Tetradec-2-enoyl-[acp] + H2O (R04568, EC 4.2.1.59). Catalysed by 3-hydroxyacyl-[acyl-carrier-protein] dehydratase: fabZ.
24. trans-Tetradec-2-enoyl-[acp] => Tetradecanoyl-[acp]. Tetradecanoyl-[acp] + NAD+ <=> trans-Tetradec-2-enoyl-[acp] + NADH + H+ (R04966, EC 1.3.1.9). Catalysed by enoyl-[acyl-carrier protein] reductase I: fabI; enoyl-[acyl-carrier protein] reductase / trans-2-enoyl-CoA reductase (NAD+): PE062_09045. Alternatively: Tetradecanoyl-[acp] + NADP+ <=> trans-Tetradec-2-enoyl-[acp] + NADPH + H+ (R04967, EC 1.3.1.10). Catalysed by enoyl-[acyl-carrier protein] reductase I: fabI.
25. Tetradecanoyl-[acp] + Malonyl-[acyl-carrier protein] => 3-Oxohexadecanoyl-[acp]. Tetradecanoyl-[acp] + Malonyl-[acyl-carrier protein] <=> 3-Oxohexadecanoyl-[acp] + CO2 + Acyl-carrier protein (R04968, EC 2.3.1.41). Catalysed by 3-oxoacyl-[acyl-carrier-protein] synthase I: PE062_06180.
26. 3-Oxohexadecanoyl-[acp] => (3R)-3-Hydroxypalmitoyl-[acyl-carrier protein]. (3R)-3-Hydroxypalmitoyl-[acyl-carrier protein] + NADP+ <=> 3-Oxohexadecanoyl-[acp] + NADPH + H+ (R04543, EC 1.1.1.100). Catalysed by 3-oxoacyl-[acyl-carrier protein] reductase: PE062_00785, PE062_05020, PE062_06650, PE062_06820, PE062_16395.
27. (3R)-3-Hydroxypalmitoyl-[acyl-carrier protein] => trans-Hexadec-2-enoyl-[acp]. (3R)-3-Hydroxypalmitoyl-[acyl-carrier protein] <=> trans-Hexadec-2-enoyl-[acp] + H2O (R04544, EC 4.2.1.59). Catalysed by 3-hydroxyacyl-[acyl-carrier-protein] dehydratase: fabZ.
28. trans-Hexadec-2-enoyl-[acp] => Hexadecanoyl-[acp]. Hexadecanoyl-[acp] + NAD+ <=> trans-Hexadec-2-enoyl-[acp] + NADH + H+ (R04969, EC 1.3.1.9). Catalysed by enoyl-[acyl-carrier protein] reductase I: fabI; enoyl-[acyl-carrier protein] reductase / trans-2-enoyl-CoA reductase (NAD+): PE062_09045. Alternatively: Hexadecanoyl-[acp] + NADP+ <=> trans-Hexadec-2-enoyl-[acp] + NADPH + H+ (R04970, EC 1.3.1.10). Catalysed by enoyl-[acyl-carrier protein] reductase I: fabI.

beta-Oxidation (module M00087, complete in this genome)
1. Palmitoyl-CoA => trans-Hexadec-2-enoyl-CoA. Palmitoyl-CoA + FAD <=> trans-Hexadec-2-enoyl-CoA + FADH2 (R01279, EC 1.3.8.7, 1.3.99.-). Catalysed by acyl-CoA dehydrogenase: PE062_07645; acyl-CoA dehydrogenase: PE062_14540.
2. trans-Hexadec-2-enoyl-CoA <=> (S)-3-Hydroxyhexadecanoyl-CoA. (S)-3-Hydroxyhexadecanoyl-CoA <=> trans-Hexadec-2-enoyl-CoA + H2O (R04738, EC 4.2.1.17). Catalysed by 3-hydroxyacyl-CoA dehydrogenase / enoyl-CoA hydratase / 3-hydroxybutyryl-CoA epimerase: PE062_14550.
3. (S)-3-Hydroxyhexadecanoyl-CoA <=> 3-Oxopalmitoyl-CoA. (S)-3-Hydroxyhexadecanoyl-CoA + NAD+ <=> 3-Oxopalmitoyl-CoA + NADH + H+ (R04737, EC 1.1.1.35). Catalysed by 3-hydroxyacyl-CoA dehydrogenase / enoyl-CoA hydratase / 3-hydroxybutyryl-CoA epimerase: PE062_14550; 3-hydroxyacyl-CoA dehydrogenase: PE062_11425.
4. 3-Oxopalmitoyl-CoA <=> Tetradecanoyl-CoA + Acetyl-CoA. Reaction R03991.
5. Tetradecanoyl-CoA => trans-Tetradec-2-enoyl-CoA. Tetradecanoyl-CoA + FAD <=> trans-Tetradec-2-enoyl-CoA + FADH2 (R03990, EC 1.3.8.7, 1.3.99.-). Catalysed by acyl-CoA dehydrogenase: PE062_07645; acyl-CoA dehydrogenase: PE062_14540.
6. trans-Tetradec-2-enoyl-CoA <=> (S)-3-Hydroxytetradecanoyl-CoA. (S)-3-Hydroxytetradecanoyl-CoA <=> trans-Tetradec-2-enoyl-CoA + H2O (R04740, EC 4.2.1.17). Catalysed by 3-hydroxyacyl-CoA dehydrogenase / enoyl-CoA hydratase / 3-hydroxybutyryl-CoA epimerase: PE062_14550.
7. (S)-3-Hydroxytetradecanoyl-CoA <=> 3-Oxotetradecanoyl-CoA. (S)-3-Hydroxytetradecanoyl-CoA + NAD+ <=> 3-Oxotetradecanoyl-CoA + NADH (R04739, EC 1.1.1.35). Catalysed by 3-hydroxyacyl-CoA dehydrogenase / enoyl-CoA hydratase / 3-hydroxybutyryl-CoA epimerase: PE062_14550; 3-hydroxyacyl-CoA dehydrogenase: PE062_11425.
8. 3-Oxotetradecanoyl-CoA <=> Lauroyl-CoA + Acetyl-CoA. Reaction R03858.
9. Lauroyl-CoA => 2-trans-Dodecenoyl-CoA. Lauroyl-CoA + FAD <=> 2-trans-Dodecenoyl-CoA + FADH2 (R03857, EC 1.3.8.7, 1.3.99.-). Catalysed by acyl-CoA dehydrogenase: PE062_07645; acyl-CoA dehydrogenase: PE062_14540.
10. 2-trans-Dodecenoyl-CoA <=> (S)-3-Hydroxydodecanoyl-CoA. (S)-3-Hydroxydodecanoyl-CoA <=> 2-trans-Dodecenoyl-CoA + H2O (R04170, EC 4.2.1.17). Catalysed by 3-hydroxyacyl-CoA dehydrogenase / enoyl-CoA hydratase / 3-hydroxybutyryl-CoA epimerase: PE062_14550.
11. (S)-3-Hydroxydodecanoyl-CoA <=> 3-Oxododecanoyl-CoA. (S)-3-Hydroxydodecanoyl-CoA + NAD+ <=> 3-Oxododecanoyl-CoA + NADH + H+ (R04741, EC 1.1.1.35). Catalysed by 3-hydroxyacyl-CoA dehydrogenase / enoyl-CoA hydratase / 3-hydroxybutyryl-CoA epimerase: PE062_14550; 3-hydroxyacyl-CoA dehydrogenase: PE062_11425.
12. 3-Oxododecanoyl-CoA <=> Decanoyl-CoA + Acetyl-CoA. Reaction R04742.
13. Decanoyl-CoA => trans-Dec-2-enoyl-CoA. Decanoyl-CoA + FAD <=> trans-Dec-2-enoyl-CoA + FADH2 (R04754, EC 1.3.8.7, 1.3.99.-). Catalysed by acyl-CoA dehydrogenase: PE062_07645; acyl-CoA dehydrogenase: PE062_14540.
14. trans-Dec-2-enoyl-CoA <=> (S)-Hydroxydecanoyl-CoA. (S)-Hydroxydecanoyl-CoA <=> trans-Dec-2-enoyl-CoA + H2O (R04744, EC 4.2.1.17). Catalysed by 3-hydroxyacyl-CoA dehydrogenase / enoyl-CoA hydratase / 3-hydroxybutyryl-CoA epimerase: PE062_14550.
15. (S)-Hydroxydecanoyl-CoA <=> 3-Oxodecanoyl-CoA. (S)-Hydroxydecanoyl-CoA + NAD+ <=> 3-Oxodecanoyl-CoA + NADH + H+ (R04743, EC 1.1.1.35). Catalysed by 3-hydroxyacyl-CoA dehydrogenase: PE062_11425.
16. 3-Oxodecanoyl-CoA <=> Octanoyl-CoA + Acetyl-CoA. Reaction R03778.
17. Octanoyl-CoA => trans-Oct-2-enoyl-CoA. Octanoyl-CoA + FAD <=> trans-Oct-2-enoyl-CoA + FADH2 (R03777, EC 1.3.8.7, 1.3.99.-). Catalysed by acyl-CoA dehydrogenase: PE062_07645; acyl-CoA dehydrogenase: PE062_14540.
18. trans-Oct-2-enoyl-CoA <=> (S)-3-Hydroxyoctanoyl-CoA. (S)-3-Hydroxyoctanoyl-CoA <=> trans-Oct-2-enoyl-CoA + H2O (R04746, EC 4.2.1.17). Catalysed by 3-hydroxyacyl-CoA dehydrogenase / enoyl-CoA hydratase / 3-hydroxybutyryl-CoA epimerase: PE062_14550.
19. (S)-3-Hydroxyoctanoyl-CoA <=> 3-Oxooctanoyl-CoA. (S)-3-Hydroxyoctanoyl-CoA + NAD+ <=> 3-Oxooctanoyl-CoA + NADH + H+ (R04745, EC 1.1.1.35). Catalysed by 3-hydroxyacyl-CoA dehydrogenase / enoyl-CoA hydratase / 3-hydroxybutyryl-CoA epimerase: PE062_14550; 3-hydroxyacyl-CoA dehydrogenase: PE062_11425.
20. 3-Oxooctanoyl-CoA <=> Hexanoyl-CoA + Acetyl-CoA. Reaction R04747.
21. Hexanoyl-CoA => trans-Hex-2-enoyl-CoA. Hexanoyl-CoA + FAD <=> trans-Hex-2-enoyl-CoA + FADH2 (R04751, EC 1.3.8.7, 1.3.99.-). Catalysed by acyl-CoA dehydrogenase: PE062_07645; acyl-CoA dehydrogenase: PE062_14540.
22. trans-Hex-2-enoyl-CoA <=> (S)-Hydroxyhexanoyl-CoA. (S)-Hydroxyhexanoyl-CoA <=> trans-Hex-2-enoyl-CoA + H2O (R04749, EC 4.2.1.17). Catalysed by 3-hydroxyacyl-CoA dehydrogenase / enoyl-CoA hydratase / 3-hydroxybutyryl-CoA epimerase: PE062_14550.
23. (S)-Hydroxyhexanoyl-CoA <=> 3-Oxohexanoyl-CoA. (S)-Hydroxyhexanoyl-CoA + NAD+ <=> 3-Oxohexanoyl-CoA + NADH + H+ (R04748, EC 1.1.1.35). Catalysed by 3-hydroxyacyl-CoA dehydrogenase / enoyl-CoA hydratase / 3-hydroxybutyryl-CoA epimerase: PE062_14550; 3-hydroxyacyl-CoA dehydrogenase: PE062_11425.
24. 3-Oxohexanoyl-CoA <=> Butanoyl-CoA + Acetyl-CoA. Acetyl-CoA + Butanoyl-CoA <=> CoA + 3-Oxohexanoyl-CoA (R01177, EC 2.3.1.9). Catalysed by acetyl-CoA C-acetyltransferase: PE062_11430, PE062_14160, PE062_14545.
25. Butanoyl-CoA <=> Crotonoyl-CoA. Butanoyl-CoA + FAD <=> FADH2 + Crotonoyl-CoA (R01175, EC 1.3.8.7, 1.3.99.-). Catalysed by acyl-CoA dehydrogenase: PE062_07645; acyl-CoA dehydrogenase: PE062_14540.
26. Crotonoyl-CoA <=> (S)-3-Hydroxybutanoyl-CoA. (S)-3-Hydroxybutanoyl-CoA <=> Crotonoyl-CoA + H2O (R03026, EC 4.2.1.17). Catalysed by 3-hydroxyacyl-CoA dehydrogenase / enoyl-CoA hydratase / 3-hydroxybutyryl-CoA epimerase: PE062_14550.
27. (S)-3-Hydroxybutanoyl-CoA <=> Acetoacetyl-CoA. (S)-3-Hydroxybutanoyl-CoA + NAD+ <=> Acetoacetyl-CoA + NADH + H+ (R01975, EC 1.1.1.35). Catalysed by 3-hydroxyacyl-CoA dehydrogenase / enoyl-CoA hydratase / 3-hydroxybutyryl-CoA epimerase: PE062_14550; 3-hydroxyacyl-CoA dehydrogenase: PE062_11425.
28. Acetoacetyl-CoA <=> Acetyl-CoA. 2 Acetyl-CoA <=> CoA + Acetoacetyl-CoA (R00238, EC 2.3.1.9). Catalysed by acetyl-CoA C-acetyltransferase: PE062_11430, PE062_14160, PE062_14545.

Further reactions
- Acetyl-CoA => Malonyl-CoA. ATP + Acetyl-CoA + HCO3- <=> ADP + Orthophosphate + Malonyl-CoA (R00742, EC 6.4.1.2). Catalysed by acetyl-CoA carboxylase, biotin carboxylase subunit: accC (PE062_26700); acetyl-CoA carboxylase carboxyl transferase subunit beta: accD (PE062_02920); acetyl-CoA carboxylase biotin carboxyl carrier protein: accB (PE062_26695).
- Malonyl-CoA => Malonyl-[acyl-carrier protein]. Malonyl-CoA + Acyl-carrier protein <=> CoA + Malonyl-[acyl-carrier protein] (R01626, EC 2.3.1.39). Catalysed by [acyl-carrier-protein] S-malonyltransferase: fabD (PE062_03010).
- Hexadecanoic acid => Palmitoyl-CoA. ATP + Hexadecanoic acid + CoA <=> AMP + Palmitoyl-CoA + Diphosphate (R01280, EC 6.2.1.3). Catalysed by long-chain-fatty-acid---CoA ligase: PE062_00195, PE062_00980, PE062_12240, PE062_14580, PE062_22415.
- Hexadecanoyl-[acp] => 3-Oxostearoyl-[acp]. Hexadecanoyl-[acp] + Malonyl-[acyl-carrier protein] <=> 3-Oxostearoyl-[acp] + Acyl-carrier protein + CO2 (R07762, EC 2.3.1.41). Catalysed by 3-oxoacyl-[acyl-carrier-protein] synthase I: PE062_06180.
- 3-Oxostearoyl-[acp] => (3R)-3-Hydroxyoctadecanoyl-[acyl-carrier protein]. 3-Oxostearoyl-[acp] + NADPH + H+ <=> (3R)-3-Hydroxyoctadecanoyl-[acyl-carrier protein] + NADP+ (R07763, EC 1.1.1.100). Catalysed by 3-oxoacyl-[acyl-carrier protein] reductase: PE062_00785, PE062_05020, PE062_06650, PE062_06820, PE062_16395.
- (3R)-3-Hydroxyoctadecanoyl-[acyl-carrier protein] => (2E)-Octadecenoyl-[acp]. (3R)-3-Hydroxyoctadecanoyl-[acyl-carrier protein] <=> (2E)-Octadecenoyl-[acp] + H2O (R07764, EC 2.3.1.-, 4.2.1.-). Catalysed by 3-hydroxyacyl-[acyl-carrier-protein] dehydratase: fabZ.
- (2E)-Octadecenoyl-[acp] => Octadecanoyl-[acyl-carrier protein]. (2E)-Octadecenoyl-[acp] + NADH + H+ <=> Octadecanoyl-[acyl-carrier protein] + NAD+ (R07765, EC 1.3.1.9). Catalysed by enoyl-[acyl-carrier protein] reductase I: fabI.

Modules complete in this genome
- beta-Oxidation, acyl-CoA synthesis (M00086)
- Fatty acid biosynthesis, elongation (M00083)
- beta-Oxidation (M00087)
